Butanoate metabolism in Listeria monocytogenes
Subsystem of Listeria_monocytogenes_FSL_R2_561 (opencobra/cobratoolbox), a genome-scale metabolic model of Listeria monocytogenes. It holds 5 reactions and 3 genes.

1. Acetyl-CoA:acetoacetyl-CoA transferase, reversible (ACACCTr)
   Acetoacetyl-CoA + acetate <-> acetoacetate + Acetyl-CoA  (cytosol)
   Genes: 393126.8.peg.2260

2. acetoin dehydrogenase complex (ACTNDH)
   (R)-Acetoin + CoA + NAD+ <-> acetaldehyde + Acetyl-CoA + H+ + NADH  (cytosol)

3. Acetyl-CoA:butyrate-CoA transferase, reversible (BUTCTr)
   acetate + Butanoyl-CoA <-> Acetyl-CoA + butyrate  (cytosol)
   Genes: 393126.8.peg.2260

4. Butyrate kinase, reversible (BUTKr), EC 2.7.2.7
   ATP + butyrate <-> ADP + Butanoyl phosphate  (cytosol)
   Genes: 393126.8.peg.1447

5. acetolactate decarboxylase (ACLDC), EC 4.1.1.5
   (S)-2-Acetolactate + H+ -> (R)-Acetoin + CO2  (cytosol)
   Genes: 393126.8.peg.2078